FATTY ACID METABOLISM in an organism or community that the file does not name (part 3 of 7)
Subsystem of AUG25_reduced_model_CF_WT_P6_Bio141 (LewisLabUCSD/iCHO3K), a genome-scale metabolic model of an organism or community that the file does not name. It holds 1290 reactions and 127 genes.

380. Palmitoyl Coenzyme A Hydrolase (HMR_0201)
   h2o + 9e-tetradecenoyl coenzyme a → H+ + CoA + 9e-tetradecenoic acid (n-c14:1)  (cytosol)
   Genes: LOC100753222 or LOC100753824 or Acot7 or Baat or LOC100756541 or Them5 or Them4 or LOC100772859 or LOC100773433 or LOC118238884

381. Carnitine O-Palmitoyltransferase (HMR_2611)
   2 H+ + l-carnitine + 9e-tetradecenoyl coenzyme a ⇌ CoA + tetradecanoylcarnitine  (cytosol)
   Genes: Cpt1a or Cpt1c or Cpt1b

382. Production of Myristoylcarnitine (TTDCPT1)
   l-carnitine + tetradecanoyl-coa (n-c14:0coa) ⇌ CoA + tetradecanoylcarnitine  (cytosol)
   Genes: Cpt1b or Cpt1a or Cpt1c or Cpt2

383. transport into the mitochondria (carnitine) (TTDCRNt)
   tetradecanoylcarnitine [cytosol] → tetradecanoylcarnitine [mitochondrion]
   Genes: Slc25a20

384. Fatty-Acyl Coenzyme A Synthase (N-C16:0CoA) (FAS160COA), EC 2.3.1.86
   3 H+ + 2 NADPH + malonyl coa c24h33n7o19p3s + tetradecanoyl-coa (n-c14:0coa) → h2o + co2 + 2 NADP+ + CoA + palmitoyl-coa (n-c16:0coa)  (cytosol)
   Genes: Fasn or ((Fasn and LOC100763438) and Elovl5 and Elovl2)

385. acyl-CoA thioesterase (C16:0) (ACOATE160)
   h2o + palmitoyl-coa (n-c16:0coa) → H+ + CoA + hexadecanoate (n-c16:0)  (cytosol)
   Genes: Acot7 or Acot11 or Acot13 or Acot12 or Them4

386. C160 fatty acid activation (FACOAL160i)
   atp c10h12n5o13p3 + CoA + hexadecanoate (n-c16:0) → amp c10h12n5o7p + diphosphate + palmitoyl-coa (n-c16:0coa)  (cytosol)
   Genes: Acsl1 or Acsl3 or Acsbg1 or Acsl4 or Acsl6 or LOC100772169 or Acsbg2 or Acsl5 or LOC100773414 or Slc27a3

387. production of Palmitoylcarnitine (C160CPT1), EC 2.3.1.21
   l-carnitine + palmitoyl-coa (n-c16:0coa) ⇌ CoA + L-Palmitoylcarnitine  (cytosol)
   Genes: Cpt1c or Cpt1b or Cpt1a

388. C160 transport into the mitochondria (C160CRNt)
   L-Palmitoylcarnitine [cytosol] → L-Palmitoylcarnitine [mitochondrion]
   Genes: Slc25a20

389. Fatty-Acyl Coenzyme A Synthase (N-C18:0CoA) (FAS180COA), EC 2.3.1.86
   3 H+ + 2 NADPH + palmitoyl-coa (n-c16:0coa) + malonyl coa c24h33n7o19p3s → h2o + co2 + 2 NADP+ + CoA + stearoyl-coa (n-c18:0coa)  (cytosol)
   Genes: Fasn or ((Fasn and LOC100763438) and Elovl5 and Elovl2)

390. production of stearoylcarnitine (C180CPT1)
   l-carnitine + stearoyl-coa (n-c18:0coa) ⇌ CoA + stearoylcarnitine  (cytosol)
   Genes: Cpt1c or Cpt1b or Cpt1a

391. C180 transport into the mitochondria (C180CRNt)
   stearoylcarnitine [cytosol] → stearoylcarnitine [mitochondrion]
   Genes: Slc25a20

392. carnitine O-stearoyl transferase (C180CPT2)
   CoA + stearoylcarnitine → l-carnitine + stearoyl-coa (n-c18:0coa)  (mitochondrion)
   Genes: Cpt2

393. Beta oxidation of long chain fatty acid (FAOXC180)
   h2o + CoA + NAD+ + FAD + stearoyl-coa (n-c18:0coa) → acetyl-coa + H+ + NADH + FADH2 + palmitoyl-coa (n-c16:0coa)  (mitochondrion)
   Genes: Acadl and (Echs1 or Hadh or Hadha) and (Acaa2 or Hadhb)

394. Fatty Acid Beta Oxidation (C18->C18Oh), Mitochondrial (FAOXC18C18OHm)
   h2o + FAD + stearoyl-coa (n-c18:0coa) → FADH2 + 3-hydroxyoctadecanoyl-coa(4-)  (mitochondrion)
   Genes: (Acadl or Acadvl) and Hadha

395. 3-hydroxyacyl-CoA dehydratase (n-C18:0) (HMR_3116)
   h2o + trans-octadec-2-enoyl-coa ⇌ 3-hydroxyoctadecanoyl-coa(4-)  (mitochondrion)
   Genes: Hadha

396. 3-hydroxyacyl-CoA dehydrogenase (n-C18:0) (HMR_3117)
   NAD+ + 3-hydroxyoctadecanoyl-coa(4-) → H+ + NADH + 3-oxooctadecanoyl-coa(4-)  (mitochondrion)
   Genes: Hadha or Hadh

397. acetyl-CoA C-acyltransferase (n-C18:0) (HMR_3118)
   CoA + 3-oxooctadecanoyl-coa(4-) → acetyl-coa + palmitoyl-coa (n-c16:0coa)  (mitochondrion)
   Genes: Acaa2 or Hadhb

398. Transport of (S)-3-Hydroxyoctadecanoyl Coenzyme A from Mitochondria into the Cytosol (HOCDACBP)
   3-hydroxyoctadecanoyl-coa(4-) [mitochondrion] ⇌ 3-hydroxyoctadecanoyl-coa(4-) [cytosol]
   Genes: Dbi

399. Very-Long-Chain (3R)-3-Hydroxyacyl Coenzyme A Dehydratase (HMR_2193)
   3-hydroxyoctadecanoyl-coa(4-) → h2o + trans-octadec-2-enoyl-coa  (cytosol)
   Genes: Hacd3 or Higd2a or Hacd1 or Hacd4 or Hacd2

400. acyl-CoA thioesterase (C18:12) (ACOATE1812)
   h2o + trans-octadec-2-enoyl-coa → H+ + CoA + elaidic acid  (cytosol)
   Genes: Acot7 or Acot11 or Acot13 or Acot12 or Them4

401. fatty-acid--CoA ligase (FACOAL1813)
   atp c10h12n5o13p3 + CoA + elaidic acid → amp c10h12n5o7p + diphosphate + trans-octadec-2-enoyl-coa  (cytosol)
   Genes: Acsl1 or Acsl3 or Acsbg1 or Acsl4 or Acsl6 or LOC100772169 or Acsbg2 or Acsl5 or LOC100773414 or Slc27a3

402. carnitine O-palmitoyltransferase (ELAIDCPT1)
   l-carnitine + trans-octadec-2-enoyl-coa ⇌ CoA + elaidic carnitine  (cytosol)
   Genes: Cpt1c or Cpt1b or Cpt1a

403. transport into the mitochondria (carnitine) (ELAIDCRNt)
   elaidic carnitine [cytosol] → elaidic carnitine [mitochondrion]
   Genes: Slc25a20

404. carnitine fatty-acyl transferase (elaidic carnitine) (ELAIDCPT2)
   CoA + elaidic carnitine → l-carnitine + trans-octadec-2-enoyl-coa  (mitochondrion)
   Genes: Cpt2

405. Beta oxidation fatty acid (FAOXC181_9Em)
   h2o + CoA + NAD+ + FAD + trans-octadec-2-enoyl-coa → acetyl-coa + H+ + NADH + FADH2 + 7e-hexadecenoyl coenzyme a  (mitochondrion)
   Genes: (Acadl or Acadvl) and Hadha and Hadhb

406. Beta oxidation fatty acid (FAOXC161_7Em)
   h2o + CoA + NAD+ + FAD + 7e-hexadecenoyl coenzyme a → acetyl-coa + H+ + NADH + FADH2 + (5E)-tetradecenoyl-CoA  (mitochondrion)
   Genes: (Acadvl or Acadl) and Hadha and Hadhb

407. Beta oxidation fatty acid (FAOXC141_5Em)
   h2o + CoA + NAD+ + FAD + (5E)-tetradecenoyl-CoA → acetyl-coa + H+ + NADH + FADH2 + (3e)c12:1 fatty acyl-coa, derived from c18:1  (mitochondrion)
   Genes: Acadl and Hadha and Hadhb

408. Beta oxidation fatty acid (FAOXC121_3Em)
   h2o + CoA + NAD+ + (3e)c12:1 fatty acyl-coa, derived from c18:1 → acetyl-coa + H+ + NADH + decanoyl-coa (n-c10:0coa)  (mitochondrion)
   Genes: (Eci1 or LOC100773350 or Eci2) and Hadha and Hadhb

409. Carnitine O-Palmitoyltransferase (HMR_2666)
   l-carnitine + 9e-octadecenoic acid ⇌ CoA + elaidic carnitine  (cytosol)
   Genes: Cpt1a or Cpt1c or Cpt1b

410. Long-Chain-Fatty-Acid Coenzyme A Ligase (HMR_0267)
   atp c10h12n5o13p3 + CoA + elaidic acid ⇌ amp c10h12n5o7p + diphosphate + 9e-octadecenoic acid  (cytosol)
   Genes: Acsl4 or Acsbg1 or Acsl3 or Acsbg2 or Slc27a2 or Acsl1 or Acsl6 or Acsl5

411. Palmitoyl Coenzyme A Hydrolase (HMR_0268)
   h2o + 9e-octadecenoic acid → H+ + CoA + elaidic acid  (cytosol)
   Genes: LOC100753222 or LOC100753824 or Acot7 or Baat or LOC100756541 or Them5 or Them4 or LOC100772859 or LOC100773433 or LOC118238884

412. RE0581 (RE0581C), EC 1.1.1.211, 1.1.1.330
   H+ + NADPH + 3-oxooctadecanoyl-coa(4-) ⇌ NADP+ + 3-hydroxyoctadecanoyl-coa(4-)  (cytosol)

413. acyl-CoA dehydrogenase (n-C18:0) (HMR_3115)
   FAD + stearoyl-coa (n-c18:0coa) → FADH2 + trans-octadec-2-enoyl-coa  (mitochondrion)
   Genes: Acadm or Acadl or Acadvl or Acad9

414. mitochondrial acyl-CoA thioesterase (C18:0) (RE0344M), EC 3.1.2.2
   h2o + stearoyl-coa (n-c18:0coa) → CoA + H+ + octadecanoate (n-c18:0)  (mitochondrion)
   Genes: Acot7 or Acot12 or Acot9 or Acot13

415. Stearoyl Coenzyme A 9-Desaturase (HMR_2296)
   H+ + o2 + NADPH + stearoyl-coa (n-c18:0coa) → 2 h2o + NADP+ + (7Z)-octadecenoyl-CoA  (cytosol)
   Genes: LOC100750890 or Scd5

416. Palmitoyl Coenzyme A Hydrolase (HMR_0272)
   h2o + (7Z)-octadecenoyl-CoA → H+ + CoA + 7z-octadecenoic acid  (cytosol)
   Genes: LOC100753222 or LOC100753824 or Acot7 or Baat or LOC100756541 or Them5 or Them4 or LOC100772859 or LOC100773433 or LOC118238884

417. Long-Chain-Fatty-Acid Coenzyme A Ligase (HMR_0271)
   atp c10h12n5o13p3 + CoA + 7z-octadecenoic acid ⇌ amp c10h12n5o7p + diphosphate + 13z-octadecenoyl coenzyme a  (cytosol)
   Genes: Acsl4 or Acsbg1 or Acsl3 or Acsbg2 or Slc27a2 or Acsl1 or Acsl6 or Acsl5

418. Long-Chain-Fatty-Acid Coenzyme A Ligase (HMR_0255)
   atp c10h12n5o13p3 + CoA + 13z-octadecenoic acid ⇌ amp c10h12n5o7p + diphosphate + 13z-octadecenoyl coenzyme a  (cytosol)
   Genes: Acsl4 or Acsbg1 or Acsl3 or Acsbg2 or Slc27a2 or Acsl1 or Acsl6 or Acsl5

419. Palmitoyl Coenzyme A Hydrolase (HMR_0256)
   h2o + 13z-octadecenoyl coenzyme a → H+ + CoA + 13z-octadecenoic acid  (cytosol)
   Genes: LOC100753222 or LOC100753824 or Acot7 or Baat or LOC100756541 or Them5 or Them4 or LOC100772859 or LOC100773433 or LOC118238884

420. Carnitine O-Palmitoyltransferase (HMR_2657)
   l-carnitine + 13z-octadecenoyl coenzyme a ⇌ CoA + octadecenoyl carnitine  (cytosol)
   Genes: Cpt1a or Cpt1c or Cpt1b

421. transport of Octadecenoyl-CoA into mitochondrial matrix (C181CPT1)
   l-carnitine + octadecenoyl-coa (n-c18:1coa) ⇌ CoA + octadecenoyl carnitine  (cytosol)
   Genes: Cpt1c or Cpt1b or Cpt1a

422. C181 transport into the mitochondria (C181CRNt)
   octadecenoyl carnitine [cytosol] → octadecenoyl carnitine [mitochondrion]
   Genes: Slc25a20

423. transport of Octadecenoyl-CoA into mitochondrial matrix (C181CPT2)
   CoA + octadecenoyl carnitine → l-carnitine + octadecenoyl-coa (n-c18:1coa)  (mitochondrion)
   Genes: Cpt2

424. Beta oxidation fatty acid (FAOXC181_9Zm)
   h2o + CoA + NAD+ + FAD + octadecenoyl-coa (n-c18:1coa) → acetyl-coa + H+ + NADH + FADH2 + 7z-hexadecenoyl coenzyme a  (mitochondrion)
   Genes: (Acadl or Acadvl) and Hadha and Hadhb

425. Beta oxidation fatty acid (FAOXC161_7Zm)
   h2o + CoA + NAD+ + FAD + 7z-hexadecenoyl coenzyme a → acetyl-coa + H+ + NADH + FADH2 + (5Z)-tetradecenoyl-CoA(4-)  (mitochondrion)
   Genes: (Acadvl or Acadl) and Hadha and Hadhb

426. acyl-CoA dehydrogenase (n-5,C14:1) (HMR_3234)
   FAD + (5Z)-tetradecenoyl-CoA(4-) → FADH2 + trans,cis-myristo-2,5-dienoyl coenzyme a  (mitochondrion)
   Genes: Acadm or Acadl or Acadvl or Acad9

427. 3-hydroxyacyl-CoA dehydratase (n-5,C14:1) (HMR_3235)
   h2o + trans,cis-myristo-2,5-dienoyl coenzyme a ⇌ (3S,5Z)-3-hydroxytetradec-5-enoyl-CoA(4-)  (mitochondrion)
   Genes: Hadha

428. 3-hydroxyacyl-CoA dehydrogenase (n-5,C14:1) (HMR_3236)
   NAD+ + (3S,5Z)-3-hydroxytetradec-5-enoyl-CoA(4-) → H+ + NADH + 3-oxomyrist-5-enoyl coenzyme a  (mitochondrion)
   Genes: Hadha

429. acetyl-CoA C-acyltransferase (n-5,C14:1) (HMR_3237)
   CoA + 3-oxomyrist-5-enoyl coenzyme a → acetyl-coa + 3Z-dodecenoyl-CoA  (mitochondrion)
   Genes: Acaa2 or Hadhb

430. acyl-CoA dehydrogenase (n-7,C16:1) (HMR_3230)
   FAD + 7z-hexadecenoyl coenzyme a → FADH2 + trans,cis-hexadeca-2,7-dienoyl coenzyme a  (mitochondrion)
   Genes: Acadl or Acadvl or Acad9

431. 3-hydroxyacyl-CoA dehydratase (n-7,C16:1) (HMR_3231)
   h2o + trans,cis-hexadeca-2,7-dienoyl coenzyme a ⇌ (s)-3-hydroxy-7-hexadecenoyl coenzyme a  (mitochondrion)
   Genes: Hadha

432. 3-hydroxyacyl-CoA dehydrogenase (n-7,C16:1) (HMR_3232)
   NAD+ + (s)-3-hydroxy-7-hexadecenoyl coenzyme a → H+ + NADH + (7Z)-3-oxohexadecenoyl-CoA(4-)  (mitochondrion)
   Genes: Hadha

433. acetyl-CoA C-acyltransferase (n-7,C16:1) (HMR_3233)
   CoA + (7Z)-3-oxohexadecenoyl-CoA(4-) → acetyl-coa + (5Z)-tetradecenoyl-CoA(4-)  (mitochondrion)
   Genes: Acaa2 or Hadhb

434. Long-Chain-Acyl Coenzyme A Dehydrogenase (r1472)
   FAD + octadecenoyl-coa (n-c18:1coa) → FADH2 + (2E,9Z)-octadecadienoyl-CoA(4-)  (mitochondrion)
   Genes: Acadl or Acad9

435. Enoyl Coenzyme A Hydratase (HMR_3245)
   h2o + (2E,9Z)-octadecadienoyl-CoA(4-) → (s)-3-hydroxy-11-cis-octadecenoyl coenzyme a  (mitochondrion)
   Genes: Hadha or Echs1

436. 3-Hydroxyacyl Coenzyme A Dehydrogenase (HMR_3246)
   NAD+ + (s)-3-hydroxy-11-cis-octadecenoyl coenzyme a → H+ + NADH + (11Z)-3-oxooctadecenoyl-CoA  (mitochondrion)
   Genes: Hsd17b10 or Hadha or Hadh

437. Acetyl Coenzyme A C-Acyltransferase (HMR_3247)
   CoA + (11Z)-3-oxooctadecenoyl-CoA → acetyl-coa + hexadec-2-enoyl-CoA  (mitochondrion)
   Genes: Hadha or Hadhb or Acaa2

438. acyl-CoA dehydrogenase (n-9,C16:1) (ACOAD161n9m)
   FAD + hexadec-2-enoyl-CoA ⇌ FADH2 + trans,cis-hexadeca-2,9-dienoyl coenzyme a  (mitochondrion)
   Genes: Acadm or Acadl or Acadvl or Acad9

439. 3-hydroxyacyl-CoA dehydratase (n-9,C16:1) (3HAD161n9m)
   h2o + trans,cis-hexadeca-2,9-dienoyl coenzyme a ⇌ (S)-3-hydroxy-(9Z)-hexadecenoyl-CoA  (mitochondrion)
   Genes: Echs1 or Hadha or Ehhadh

440. 3-hydroxyacyl-CoA dehydrogenase (n-9,C16:1) (3HDH161n9m)
   NAD+ + (S)-3-hydroxy-(9Z)-hexadecenoyl-CoA ⇌ H+ + NADH + 3-ketopalmitoleoyl-CoA  (mitochondrion)
   Genes: Hadha or Ehhadh or Hadh or Hsd17b10 or Hadhb

441. mitochondrial acyl-CoA thioesterase (C16:1) (ACOATE161m)
   h2o + hexadec-2-enoyl-CoA → CoA + H+ + hexadecenoate (n-c16:1)  (mitochondrion)
   Genes: Acot7 or Acot9 or Acot13 or Them4 or Them5 or Acot11

442. Long-Chain-Fatty-Acid- Coenzyme A Ligase (RE2912M)
   CoA + atp c10h12n5o13p3 + hexadecenoate (n-c16:1) → amp c10h12n5o7p + diphosphate + hexadec-2-enoyl-CoA  (mitochondrion)
   Genes: Acsl3

443. Beta oxidation fatty acid (FAOXC1611402m)
   h2o + CoA + NAD+ + hexadec-2-enoyl-CoA → acetyl-coa + H+ + NADH + tetradecanoyl-coa (n-c14:0coa)  (mitochondrion)
   Genes: Hadha and Hadhb

444. 3-hydroxyacyl-CoA dehydratase (n-c18:1(n-7)) (r1474)
   h2o + (2E,9Z)-octadecadienoyl-CoA(4-) ⇌ (S)-3-hyroxy-(9Z)-octadecenoyl-CoA  (mitochondrion)
   Genes: Hadha or Echs1 or Ehhadh

445. 3-hydroxyacyl-CoA dehydrogenase (n-c18:1(n-7)) (r1477)
   NAD+ + (S)-3-hyroxy-(9Z)-octadecenoyl-CoA → H+ + NADH + 3-oxo-(9Z)-octadecenoyl-CoA  (mitochondrion)
   Genes: Hadha or Ehhadh or Hadh or Hsd17b10 or Hadhb

446. acetyl-CoA C-acyltransferase (n-9,C18:1) (HMR_3229)
   CoA + 3-oxo-(9Z)-octadecenoyl-CoA → acetyl-coa + 7z-hexadecenoyl coenzyme a  (mitochondrion)
   Genes: Acaa2 or Hadhb

447. acetyl-CoA C-acyltransferase (n-c18:1(n-7)) (r1481)
   CoA + 3-oxo-(9Z)-octadecenoyl-CoA → acetyl-coa + hexadec-2-enoyl-CoA  (mitochondrion)
   Genes: Acaa2 or Hadhb or Scp2

448. Very-Long-Chain 3-Oxoacyl Coenzyme A Synthase (HMR_2347)
   H+ + malonyl coa c24h33n7o19p3s + (7Z)-octadecenoyl-CoA → co2 + CoA + (9Z)-3-oxoicosenoyl-CoA(4-)  (cytosol)
   Genes: Elovl5 or Elovl1 or Elovl4 or Elovl3 or Elovl7 or LOC100763438 or Elovl2

449. Very-Long-Chain 3-Oxoacyl Coenzyme A Reductase (HMR_2348)
   H+ + NADPH + (9Z)-3-oxoicosenoyl-CoA(4-) → NADP+ + 3(s)-hydroxy-9-cis-eicosenoyl coenzyme a  (cytosol)
   Genes: Hsd17b12

450. Very-Long-Chain (3R)-3-Hydroxyacyl Coenzyme A Dehydratase (HMR_2349)
   3(s)-hydroxy-9-cis-eicosenoyl coenzyme a → h2o + trans,cis-2,9-eicosadienoyl coenzyme a  (cytosol)
   Genes: Hacd3 or Higd2a or Hacd1 or Hacd4 or Hacd2

451. Very-Long-Chain Enoyl Coenzyme A Reductase (HMR_2350)
   H+ + NADPH + trans,cis-2,9-eicosadienoyl coenzyme a → NADP+ + 9z-eicosenoyl coenzyme a  (cytosol)
   Genes: Tecr or Tecrl

452. Long-Chain-Fatty-Acid Coenzyme A Ligase (HMR_0297)
   atp c10h12n5o13p3 + CoA + 9z-eicosenoic acid ⇌ amp c10h12n5o7p + diphosphate + 9z-eicosenoyl coenzyme a  (cytosol)
   Genes: Acsl4 or Acsbg1 or Acsl3 or Acsbg2 or Slc27a2 or Acsl1 or Acsl6 or Acsl5

453. Palmitoyl Coenzyme A Hydrolase (HMR_0298)
   h2o + 9z-eicosenoyl coenzyme a → H+ + CoA + 9z-eicosenoic acid  (cytosol)
   Genes: LOC100753222 or LOC100753824 or Acot7 or Baat or LOC100756541 or Them5 or Them4 or LOC100772859 or LOC100773433 or LOC118238884

454. Very-Long-Chain 3-Oxoacyl Coenzyme A Synthase (HMR_2353)
   H+ + malonyl coa c24h33n7o19p3s + 9z-eicosenoyl coenzyme a → co2 + CoA + 3-oxo-11cis-docosenoyl coenzyme a  (cytosol)
   Genes: Elovl5 or Elovl1 or Elovl4 or Elovl3 or Elovl7 or LOC100763438 or Elovl2

455. Very-Long-Chain 3-Oxoacyl Coenzyme A Reductase (HMR_2354)
   H+ + NADPH + 3-oxo-11cis-docosenoyl coenzyme a → NADP+ + 3(s)-hydroxy-11cis-docosenoyl coenzyme a  (cytosol)
   Genes: Hsd17b12

456. Very-Long-Chain (3R)-3-Hydroxyacyl Coenzyme A Dehydratase (HMR_2355)
   3(s)-hydroxy-11cis-docosenoyl coenzyme a → h2o + trans,cis-2,11-docosadienoyl coenzyme a  (cytosol)
   Genes: Hacd3 or Higd2a or Hacd1 or Hacd4 or Hacd2

457. Very-Long-Chain Enoyl Coenzyme A Reductase (HMR_2356)
   H+ + NADPH + trans,cis-2,11-docosadienoyl coenzyme a → NADP+ + 11z-docosenoyl coenzyme a  (cytosol)
   Genes: Tecr or Tecrl

458. Long-Chain-Fatty-Acid Coenzyme A Ligase (HMR_0323)
   atp c10h12n5o13p3 + CoA + 11z-docosenoic acid ⇌ amp c10h12n5o7p + diphosphate + 11z-docosenoyl coenzyme a  (cytosol)
   Genes: Acsl4 or Acsbg1 or Acsl3 or Acsbg2 or Slc27a2 or Acsl1 or Acsl6 or Acsl5

459. Palmitoyl Coenzyme A Hydrolase (HMR_0324)
   h2o + 11z-docosenoyl coenzyme a → H+ + CoA + 11z-docosenoic acid  (cytosol)
   Genes: LOC100753222 or LOC100753824 or Acot7 or Baat or LOC100756541 or Them5 or Them4 or LOC100772859 or LOC100773433 or LOC118238884

460. Carnitine O-Palmitoyltransferase (HMR_2708)
   l-carnitine + 11z-docosenoyl coenzyme a ⇌ CoA + docosenoylcarnitine(11)  (cytosol)
   Genes: Cpt1a or Cpt1c or Cpt1b

461. Carnitine O-Palmitoyltransferase (HMR_2687)
   l-carnitine + 9z-eicosenoyl coenzyme a ⇌ CoA + eicosenoylcarnitine(11)  (cytosol)
   Genes: Cpt1a or Cpt1c or Cpt1b

462. Carnitine O-Palmitoyltransferase (HMR_2669)
   l-carnitine + (7Z)-octadecenoyl-CoA ⇌ CoA + octadecenoylcarnitine(11)  (cytosol)
   Genes: Cpt1a or Cpt1c or Cpt1b

463. acyl-CoA thioesterase (C18:0) (RE0344C)
   h2o + stearoyl-coa (n-c18:0coa) → H+ + CoA + octadecanoate (n-c18:0)  (cytosol)
   Genes: Acot7 or Acot11 or Acot13 or LOC100773433

464. C180 fatty acid activation (FACOAL180i)
   atp c10h12n5o13p3 + CoA + octadecanoate (n-c18:0) → amp c10h12n5o7p + diphosphate + stearoyl-coa (n-c18:0coa)  (cytosol)
   Genes: Acsl1 or Acsl3 or Acsbg1 or Acsl4 or Acsl6 or LOC100772169 or Acsbg2 or Acsl5 or LOC100773414 or Slc27a3

465. RE0565 (RE0565C), EC 2.3.1.199
   H+ + stearoyl-coa (n-c18:0coa) + malonyl coa c24h33n7o19p3s → co2 + CoA + 3-oxoicosanoyl-coa(4-)  (cytosol)
   Genes: Elovl4 or LOC100763438 or Elovl5 or Elovl2

466. RE0566 (RE0566C)
   H+ + NADPH + 3-oxoicosanoyl-coa(4-) ⇌ NADP+ + 3-hydroxyeicosanoyl-coa (4-)  (cytosol)

467. RE0567 (RE0567C)
   3-hydroxyeicosanoyl-coa (4-) ⇌ h2o + trans-2-icosenoyl-CoA(4-)  (cytosol)

468. RE0568 (RE0568C)
   H+ + NADPH + trans-2-icosenoyl-CoA(4-) ⇌ NADP+ + arachidyl coenzyme a  (cytosol)
   Genes: Rpl14

469. carnitine transferase (ARACHCPT1)
   arachidyl coenzyme a + l-carnitine ⇌ CoA + arachidyl carnitine  (cytosol)
   Genes: Cpt1c or Cpt1b or Cpt1a

470. transport into the mitochondria (carnitine) (ARACHCRNt)
   arachidyl carnitine [cytosol] → arachidyl carnitine [mitochondrion]
   Genes: Slc25a20

471. carnitine transferase (ARACHCPT2)
   CoA + arachidyl carnitine → l-carnitine + arachidyl coenzyme a  (mitochondrion)
   Genes: Cpt2

472. Beta oxidation of long chain fatty acid (FAOXC200180m)
   h2o + CoA + NAD+ + FAD + arachidyl coenzyme a → acetyl-coa + H+ + NADH + FADH2 + stearoyl-coa (n-c18:0coa)  (mitochondrion)
   Genes: Acadm or Acadl or (Acadvl and Hadha and Hadhb and Decr1 and Eci1) or LOC100773350 or Eci2

473. acyl-CoA dehydrogenase (n-C20:0) (HMR_3111)
   FAD + arachidyl coenzyme a → FADH2 + trans-2-icosenoyl-CoA(4-)  (mitochondrion)
   Genes: Acadm or Acadl or Acadvl or Acad9

474. 3-hydroxyacyl-CoA dehydratase (n-C20:0) (HMR_3112)
   h2o + trans-2-icosenoyl-CoA(4-) ⇌ 3-hydroxyeicosanoyl-coa (4-)  (mitochondrion)
   Genes: Hadha

475. 3-hydroxyacyl-CoA dehydrogenase (n-C20:0) (HMR_3113)
   NAD+ + 3-hydroxyeicosanoyl-coa (4-) → H+ + NADH + 3-oxoicosanoyl-coa(4-)  (mitochondrion)
   Genes: Hadha or Hadh

476. acetyl-CoA C-acyltransferase (n-C20:0) (HMR_3114)
   CoA + 3-oxoicosanoyl-coa(4-) → acetyl-coa + stearoyl-coa (n-c18:0coa)  (mitochondrion)
   Genes: Acaa2 or Hadhb

477. RE0577 (RE0577M)
   h2o + arachidyl coenzyme a ⇌ CoA + H+ + arachidate  (mitochondrion)
   Genes: LOC100772859 or Acot7

478. acyl-CoA thioesterase (C20:0) (RE0577C)
   h2o + arachidyl coenzyme a → H+ + CoA + arachidic acid  (cytosol)
   Genes: Acot7 or Acot13 or LOC100773433

479. fatty-acid--CoA ligase (FACOAL200)
   atp c10h12n5o13p3 + CoA + arachidic acid → amp c10h12n5o7p + diphosphate + arachidyl coenzyme a  (cytosol)
   Genes: Acsl1 or Acsl3 or Acsl4 or Acsl5 or Acsl6 or Acsbg2 or LOC100773414

480. Very-Long-Chain 3-Oxoacyl Coenzyme A Synthase (HMR_2190)
   H+ + palmitoyl-coa (n-c16:0coa) + malonyl coa c24h33n7o19p3s → co2 + CoA + 3-oxooctadecanoyl-coa(4-)  (cytosol)
   Genes: LOC100763438 or Elovl1 or Elovl7

481. BiGGRxn48 (HMR_2286)
   H+ + o2 + NADPH + palmitoyl-coa (n-c16:0coa) ⇌ 2 h2o + NADP+ + hexadec-2-enoyl-CoA  (cytosol)
   Genes: LOC100751184 or Scd5

482. Palmitoyl-CoA:L-carnitine O-palmitoyltransferase Fatty acid metabolism EC:2.3.1.21 (C161CPT1)
   l-carnitine + hexadec-2-enoyl-CoA ⇌ CoA + Hexadecenoyl carnitine  (cytosol)
   Genes: Cpt1c or Cpt1b or Cpt1a

483. C161 transport into the mitochondria (C161CRNt)
   Hexadecenoyl carnitine [cytosol] → Hexadecenoyl carnitine [mitochondrion]
   Genes: Slc25a20

484. transport of Hexadecenoyl-CoA into mitochondrial matrix (C161CPT2)
   CoA + Hexadecenoyl carnitine → l-carnitine + hexadec-2-enoyl-CoA  (mitochondrion)
   Genes: Cpt2

485. fatty-acid--CoA ligase (hexadecenoate) (FACOAL161)
   atp c10h12n5o13p3 + CoA + hexadecenoate (n-c16:1) ⇌ amp c10h12n5o7p + diphosphate + hexadec-2-enoyl-CoA  (cytosol)
   Genes: Acsl1 or Acsl3 or Acsbg1 or Acsl4 or Acsl6 or LOC100772169 or Acsbg2 or Acsl5 or LOC100773414 or Slc27a3

486. acyl-CoA thioesterase (C16:1) (HMR_0230)
   h2o + hexadec-2-enoyl-CoA → H+ + CoA + hexadecenoate (n-c16:1)  (cytosol)
   Genes: Acot7 or Acot11 or Acot13 or LOC100773433

487. EC:6.2.1.3 (r1252)
   atp c10h12n5o13p3 + CoA + hexadecenoate (n-c16:1) → amp c10h12n5o7p + diphosphate + trans-hexadec-2-enoyl-coa  (cytosol)
   Genes: Acsl4 or Acsl3 or Acsbg2 or Slc27a2 or Acsl1 or Acsl6 or Acsl5

488. carnitine O-palmitoyltransferase (C161CPT12)
   l-carnitine + trans-hexadec-2-enoyl-coa ⇌ CoA + trans-hexadec-2-enoyl carnitine  (cytosol)
   Genes: Cpt1c or Cpt1b or Cpt1a

489. C161 transport into the mitochondria (C161CRN2t)
   trans-hexadec-2-enoyl carnitine [cytosol] → trans-hexadec-2-enoyl carnitine [mitochondrion]
   Genes: Slc25a20

490. C161 transport into the mitochondria (C161CPT22)
   CoA + trans-hexadec-2-enoyl carnitine → l-carnitine + trans-hexadec-2-enoyl-coa  (mitochondrion)
   Genes: Cpt2

491. Carnitine O-Palmitoyltransferase (HMR_2633)
   l-carnitine + 7z-hexadecenoyl coenzyme a ⇌ CoA + trans-hexadec-2-enoyl carnitine  (cytosol)
   Genes: Cpt1a or Cpt1c or Cpt1b

492. Stearoyl Coenzyme A 9-Desaturase (HMR_2287)
   H+ + o2 + NADPH + palmitoyl-coa (n-c16:0coa) → 2 h2o + NADP+ + 7z-hexadecenoyl coenzyme a  (cytosol)
   Genes: LOC100750890 or Scd5

493. Long-Chain-Fatty-Acid Coenzyme A Ligase (HMR_0233)
   atp c10h12n5o13p3 + CoA + 7z-hexadecenoic acid ⇌ amp c10h12n5o7p + diphosphate + 7z-hexadecenoyl coenzyme a  (cytosol)
   Genes: Acsl4 or Acsbg1 or Acsl3 or Acsbg2 or Slc27a2 or Acsl1 or Acsl6 or Acsl5

494. Palmitoyl Coenzyme A Hydrolase (HMR_0234)
   h2o + 7z-hexadecenoyl coenzyme a → H+ + CoA + 7z-hexadecenoic acid  (cytosol)
   Genes: LOC100753222 or LOC100753824 or Acot7 or Baat or LOC100756541 or Them5 or Them4 or LOC100772859 or LOC100773433 or LOC118238884

495. acyl-CoA thioesterase (C14:0) (HMR_0197)
   h2o + tetradecanoyl-coa (n-c14:0coa) → H+ + CoA + tetradecanoate (n-c14:0)  (cytosol)
   Genes: Acot7 or Acot11 or Acot13 or LOC100773433

496. fatty-acid--CoA ligase (tetradecanoate) (FACOAL140i)
   atp c10h12n5o13p3 + CoA + tetradecanoate (n-c14:0) → amp c10h12n5o7p + diphosphate + tetradecanoyl-coa (n-c14:0coa)  (cytosol)
   Genes: Acsl3

497. Stearoyl Coenzyme A 9-Desaturase (HMR_2282)
   H+ + o2 + NADPH + tetradecanoyl-coa (n-c14:0coa) → 2 h2o + NADP+ + cis-7-tetradecenoyl-CoA  (cytosol)
   Genes: LOC100750890 or Scd5

498. Long-Chain-Fatty-Acid Coenzyme A Ligase (HMR_0204)
   atp c10h12n5o13p3 + CoA + 7z-tetradecenoic acid ⇌ amp c10h12n5o7p + diphosphate + cis-7-tetradecenoyl-CoA  (cytosol)
   Genes: Acsl4 or Acsbg1 or Acsl3 or Acsbg2 or Slc27a2 or Acsl1 or Acsl6 or Acsl5

499. Palmitoyl Coenzyme A Hydrolase (HMR_0206)
   h2o + cis-7-tetradecenoyl-CoA → H+ + CoA + 7z-tetradecenoic acid  (cytosol)
   Genes: LOC100763447 or LOC100753824 or Acot7 or Baat or LOC100756541 or Them5 or Them4 or LOC100772859 or LOC100773433 or LOC118238884

500. Carnitine O-Palmitoyltransferase (HMR_2614)
   l-carnitine + cis-7-tetradecenoyl-CoA ⇌ CoA + tetradecenoylcarnitine(7)  (cytosol)
   Genes: Cpt1a or Cpt1c or Cpt1b

501. Stearoyl Coenzyme A 9-Desaturase (HMR_2284)
   H+ + o2 + NADPH + tetradecanoyl-coa (n-c14:0coa) → 2 h2o + NADP+ + (5Z)-tetradecenoyl-CoA(4-)  (cytosol)
   Genes: LOC100750890 or Scd5

502. Long-Chain-Fatty-Acid Coenzyme A Ligase (HMR_0209)
   atp c10h12n5o13p3 + CoA + 5z-tetradecenoic acid ⇌ amp c10h12n5o7p + diphosphate + (5Z)-tetradecenoyl-CoA(4-)  (cytosol)
   Genes: Acsl4 or Acsbg1 or Acsl3 or Acsbg2 or Slc27a2 or Acsl1 or Acsl6 or Acsl5

503. Palmitoyl Coenzyme A Hydrolase (HMR_0210)
   h2o + (5Z)-tetradecenoyl-CoA(4-) → H+ + CoA + 5z-tetradecenoic acid  (cytosol)
   Genes: LOC100753222 or LOC100753824 or Acot7 or Baat or LOC100756541 or Them5 or Them4 or LOC100772859 or LOC100773433 or LOC118238884

504. Carnitine O-Palmitoyltransferase (HMR_2620)
   l-carnitine + (5Z)-tetradecenoyl-CoA(4-) ⇌ CoA + tetradecenoylcarnitine(9)  (cytosol)
   Genes: Cpt1a or Cpt1c or Cpt1b

505. acyl-CoA thioesterase (C12:0) (HMR_0189)
   h2o + dodecanoyl-coa (n-c12:0coa) → H+ + CoA + dodecanoate (n-c12:0)  (cytosol)
   Genes: Acot7 or Acot11 or Acot13 or LOC100773433

506. fatty-acid biosynthesis (n-C14:0ACP) (FAS140ACP)
   3 H+ + 2 NADPH + dodecanoyl-acp (n-c12:0acp) + malonyl coa c24h33n7o19p3s → h2o + co2 + 2 NADP+ + CoA + myristoyl-acp (n-c14:0acp)  (cytosol)
   Genes: Fasn

507. fatty-acyl-ACP hydrolase (FA140ACPH)
   h2o + myristoyl-acp (n-c14:0acp) → H+ + tetradecanoate (n-c14:0) + acyl carrier protein  (cytosol)
   Genes: Fasn or Olah

508. fatty-acid biosynthesis (n-C16:0ACP) (FAS160ACP)
   3 H+ + 2 NADPH + myristoyl-acp (n-c14:0acp) + malonyl coa c24h33n7o19p3s → h2o + co2 + 2 NADP+ + CoA + palmitoyl-acp (n-c16:0acp)  (cytosol)
   Genes: Fasn

509. fatty-acyl-ACP hydrolase (FA160ACPH)
   h2o + palmitoyl-acp (n-c16:0acp) → H+ + hexadecanoate (n-c16:0) + acyl carrier protein  (cytosol)
   Genes: Fasn or Olah

510. fatty-acid biosynthesis (n-C18:0ACP) (FAS180ACP)
   3 H+ + 2 NADPH + palmitoyl-acp (n-c16:0acp) + malonyl coa c24h33n7o19p3s → h2o + co2 + 2 NADP+ + CoA + octadecanoyl-acp (n-c18:0acp)  (cytosol)
   Genes: Fasn

511. Hexadecanoyl-[Acyl-Carrier Protein:Malonyl Coenzyme A C-Acyltransferase (Decarboxylating, Oxoacyl- And Enoyl-Reducing And Thioester-Hydrolysing) Fatty Acid Biosynthesis (r0773)
   NADP+ + palmitoyl-acp (n-c16:0acp) → H+ + NADPH + trans-hexadec-2-enoyl-[acyl-carrier protein]  (cytosol)
   Genes: Fasn

512. Tetradecanoyl-[Acyl-Carrier Protein]:Malonyl Coenzyme A C-Acyltransferase (Decarboxylating, Oxoacyl- And Enoyl-Reducing And Thioester-Hydrolysing) Fatty Acid Biosynthesis (r0771)
   NADP+ + myristoyl-acp (n-c14:0acp) → H+ + NADPH + trans-tetradec-2-enoyl-[acyl-carrier protein]  (cytosol)
   Genes: Fasn

513. Dodecanoyl-[Acyl-Carrier Protein]: Malonyl Coenzyme A C-Acyltransferase (Decarboxylating, Oxoacyl- And Enoyl-Reducing And Thioester-Hydrolysing) Fatty Acid Biosynthesis (r0712)
   NADP+ + dodecanoyl-acp (n-c12:0acp) → H+ + NADPH + trans-dodec-2-enoyl-[acyl-carrier protein]  (cytosol)
   Genes: Fasn

514. Decanoyl-[Acyl-Carrier Protein]:Malonyl Coenzyme A C-Acyltransferase (Decarboxylating, Oxoacyl- And Enoyl-Reducing And Thioester-Hydrolysing) Fatty Acid Biosynthesis (r0767)
   NADP+ + decanoyl-acp → H+ + NADPH + trans-dec-2-enoyl-[acyl-carrier protein]  (cytosol)
   Genes: Fasn

515. 3-oxoacyl-[acyl-carrier-protein] synthase (n-C6:0) (3OAS60), EC 2.3.1.86
   H+ + malonyl-[acyl-carrier protein] + butyryl-acp (n-c4:0acp) → co2 + acyl carrier protein + 3-oxohexanoyl-[acyl-carrier protein]  (cytosol)
   Genes: Fasn

516. 3-oxoacyl-[acyl-carrier-protein] reductase (n-C6:0) (3OAR60), EC 1.1.1.100, 2.3.1.-, 2.3.1.85
   H+ + NADPH + 3-oxohexanoyl-[acyl-carrier protein] → NADP+ + (r)-3-hydroxyhexanoyl-[acyl-carrier protein]  (cytosol)
   Genes: Fasn

517. (3R)-3-Hydroxybutanoyl-[Acyl-Carrier-Protein] Hydro-Lyase Fatty Acid Biosynthesis (3HAD60), EC 2.3.1.-, 2.3.1.85, 2.3.1.86
   (r)-3-hydroxyhexanoyl-[acyl-carrier protein] → h2o + trans-hex-2-enoyl-[acyl-carrier protein]  (cytosol)
   Genes: Fasn

518. enoyl-[acyl-carrier-protein] reductase (NADPH) (n-C6:0) (EAR60y), EC 2.3.1.86
   H+ + NADPH + trans-hex-2-enoyl-[acyl-carrier protein] → NADP+ + hexanoyl-acp (n-c6:0acp)  (cytosol)
   Genes: Fasn

519. 3-oxoacyl-[acyl-carrier-protein] synthase (n-C8:0) (3OAS80), EC 2.3.1.86
   H+ + malonyl-[acyl-carrier protein] + hexanoyl-acp (n-c6:0acp) → co2 + acyl carrier protein + 3-oxooctanoyl-[acyl-carrier protein]  (cytosol)
   Genes: Fasn

520. 3-oxoacyl-[acyl-carrier-protein] reductase (n-C8:0) (3OAR80), EC 1.1.1.100, 2.3.1.-, 2.3.1.85
   H+ + NADPH + 3-oxooctanoyl-[acyl-carrier protein] → NADP+ + (r)-3-hydroxyoctanoyl-[acyl-carrier protein]  (cytosol)
   Genes: Fasn

521. 3-hydroxyacyl-[acyl-carrier-protein] dehydratase (n-C8:0) (3HAD80), EC 2.3.1.-, 2.3.1.85, 2.3.1.86
   (r)-3-hydroxyoctanoyl-[acyl-carrier protein] → h2o + trans-Oct-2-enoyl-[acyl-carrier protein]  (cytosol)
   Genes: Fasn

522. enoyl-[acyl-carrier-protein] reductase (NADPH) (n-C8:0) (EAR80y), EC 2.3.1.86
   H+ + NADPH + trans-Oct-2-enoyl-[acyl-carrier protein] → NADP+ + octanoyl-acp  (cytosol)
   Genes: Fasn

523. Octanoyl-[Acyl-Carrier Protein]:Malonyl Coenzyme A C-Acyltransferase (Decarboxylating, Oxoacyl- And Enoyl-Reducing And Thioester-Hydrolysing) Fatty Acid Biosynthesis (r0765)
   NADP+ + octanoyl-acp → H+ + NADPH + trans-Oct-2-enoyl-[acyl-carrier protein]  (cytosol)
   Genes: Fasn

524. Hexanoyl-[Acyl-Carrier Protein]:Oxoacyl- And Enoyl-Reducing And Thioester-Hydrolysing) Fatty Acid Biosynthesis (r0763)
   NADP+ + hexanoyl-acp (n-c6:0acp) → H+ + NADPH + trans-hex-2-enoyl-[acyl-carrier protein]  (cytosol)
   Genes: Fasn

525. Fatty-Acid Synthase (HMR_2232)
   H+ + malonyl-[acyl-carrier protein] + pentanoyl-acp → co2 + acyl carrier protein + 3-oxoheptanoyl-acp  (cytosol)
   Genes: Fasn

526. Fatty-Acid Synthase (HMR_2233)
   H+ + NADPH + 3-oxoheptanoyl-acp → NADP+ + 3-hydroxyheptanoyl-acp  (cytosol)
   Genes: Fasn

527. Fatty-Acid Synthase (HMR_2234)
   3-hydroxyheptanoyl-acp → h2o + (2e)-heptenoyl-acp  (cytosol)
   Genes: Fasn

528. Fatty-Acid Synthase (HMR_2235)
   H+ + NADPH + (2e)-heptenoyl-acp → NADP+ + heptanoyl-acp  (cytosol)
   Genes: Fasn

529. Fatty-Acid Synthase (HMR_2236)
   H+ + malonyl-[acyl-carrier protein] + heptanoyl-acp → co2 + acyl carrier protein + 3-oxononanoyl-acp  (cytosol)
   Genes: Fasn

530. Fatty-Acid Synthase (HMR_2237)
   H+ + NADPH + 3-oxononanoyl-acp → NADP+ + 3-hydroxynonanoyl-acp  (cytosol)
   Genes: Fasn

531. Fatty-Acid Synthase (HMR_2238)
   3-hydroxynonanoyl-acp → h2o + (2e)-nonenoyl-acp  (cytosol)
   Genes: Fasn

532. Fatty-Acid Synthase (HMR_2239)
   H+ + NADPH + (2e)-nonenoyl-acp → NADP+ + nonanoyl-acp  (cytosol)
   Genes: Fasn

533. Fatty-Acid Synthase (HMR_2240)
   H+ + malonyl-[acyl-carrier protein] + nonanoyl-acp → co2 + acyl carrier protein + 3-oxoundecanoyl-acp  (cytosol)
   Genes: Fasn

534. Fatty-Acid Synthase (HMR_2241)
   H+ + NADPH + 3-oxoundecanoyl-acp → NADP+ + 3-hydroxyundecanoyl-acp  (cytosol)
   Genes: Fasn

535. Fatty-Acid Synthase (HMR_2242)
   3-hydroxyundecanoyl-acp → h2o + (2e)-undecenoyl-acp  (cytosol)
   Genes: Fasn

536. Fatty-Acid Synthase (HMR_2243)
   H+ + NADPH + (2e)-undecenoyl-acp → NADP+ + undecanoyl-acp  (cytosol)
   Genes: Fasn

537. Fatty-Acid Synthase (HMR_2244)
   H+ + malonyl-[acyl-carrier protein] + undecanoyl-acp → co2 + acyl carrier protein + 3-oxotridecanoyl-acp  (cytosol)
   Genes: Fasn

538. Fatty-Acid Synthase (HMR_2245)
   H+ + NADPH + 3-oxotridecanoyl-acp → NADP+ + 3-hydroxytridecanoyl-acp  (cytosol)
   Genes: Fasn

539. Fatty-Acid Synthase (HMR_2246)
   3-hydroxytridecanoyl-acp → h2o + (2e)-tridecenoyl-acp  (cytosol)
   Genes: Fasn

540. Fatty-Acid Synthase (HMR_2247)
   H+ + NADPH + (2e)-tridecenoyl-acp → NADP+ + tridecanoyl-acp  (cytosol)
   Genes: Fasn

541. Oleoyl-[Acyl-Carrier-Protein] Hydrolase (HMR_2248)
   h2o + tridecanoyl-acp → tridecanoic acid + acyl carrier protein  (cytosol)
   Genes: Olah or Fasn

542. Long-Chain-Fatty-Acid Coenzyme A Ligase (HMR_0192)
   atp c10h12n5o13p3 + CoA + tridecanoic acid ⇌ amp c10h12n5o7p + diphosphate + tridecanoyl coenzyme a  (cytosol)
   Genes: Acsl4 or Acsbg1 or Acsl3 or Acsbg2 or Slc27a2 or Acsl1 or Acsl6 or Acsl5

543. Palmitoyl Coenzyme A Hydrolase (HMR_0193)
   h2o + tridecanoyl coenzyme a → H+ + CoA + tridecanoic acid  (cytosol)
   Genes: LOC100753222 or LOC100753824 or Acot7 or Baat or LOC100756541 or Them5 or Them4 or LOC100772859 or LOC100773433 or LOC118238884

544. Carnitine O-Palmitoyltransferase (HMR_2605)
   CoA + tridecanoylcarnitine ⇌ l-carnitine + tridecanoyl coenzyme a  (cytosol)
   Genes: Cpt1a or Cpt1c or Cpt1b

545. carnitine C20:4 transferase (C204CPT1)
   c20:4-coa + l-carnitine ⇌ CoA + c20:4 carnitine  (cytosol)
   Genes: Cpt1c or Cpt1b or Cpt1a

546. arachidonic acid transport into the mitochondria (C204CRNt)
   c20:4 carnitine [cytosol] → c20:4 carnitine [mitochondrion]
   Genes: Slc25a20

547. arachidonic acid transport into the mitochondria (C204CPT2)
   CoA + c20:4 carnitine → c20:4-coa + l-carnitine  (mitochondrion)
   Genes: Cpt2

548. carnitine C22:6 transferase (C226CPT1)
   cervonyl coenzyme a + l-carnitine ⇌ CoA + cervonyl carnitine  (cytosol)
   Genes: Cpt1c or Cpt1b or Cpt1a

549. C226 transport into the mitochondria (C226CRNt)
   cervonyl carnitine [cytosol] → cervonyl carnitine [mitochondrion]
   Genes: Slc25a20

550. C226 transport into the mitochondria (C226CPT2)
   CoA + cervonyl carnitine → l-carnitine + cervonyl coenzyme a  (mitochondrion)
   Genes: Cpt2

551. acyl-CoA dehydrogenase (n-3,C22:6) (ACOAD226n3m)
   FAD + cervonyl coenzyme a → FADH2 + (2E,4Z,7Z,10Z,13Z,16Z,19Z)-docosaheptaenoyl-coenzyme A  (mitochondrion)
   Genes: Acadvl

552. 3-hydroxyacyl-CoA dehydratase (n-3,C22:6) (3HAD226n3m)
   h2o + (2E,4Z,7Z,10Z,13Z,16Z,19Z)-docosaheptaenoyl-coenzyme A ⇌ 3(s)-hydroxy-docosa-7,10,13,16-all-cis-tetraenoyl-coa  (mitochondrion)
   Genes: Hadha

553. 3-hydroxyacyl-CoA dehydrogenase (n-3,C22:6) (3HDH226n3m)
   NAD+ + 3(s)-hydroxy-docosa-7,10,13,16-all-cis-tetraenoyl-coa → H+ + NADH + (7Z,10Z,13Z,16Z)-3-oxodocosatetraenoyl-CoA(4-)  (mitochondrion)
   Genes: Hadha

554. acetyl-CoA C-acyltransferase (n-3,C22:6) (ACACT226n3m)
   CoA + (7Z,10Z,13Z,16Z)-3-oxodocosatetraenoyl-CoA(4-) → acetyl-coa + timnodonyl coenzyme a  (mitochondrion)
   Genes: Acaa2 or Hadhb

555. acyl-coenzyme A thioesterase (n-C22:6CoA) (ACOATE226m)
   h2o + cervonyl coenzyme a → CoA + H+ + cervonic acid, c22:6 n-3  (mitochondrion)
   Genes: Acot7 or Acot11 or Acot13 or Acot12 or Them4

556. Beta Oxidation of Long Chain Fatty Acid (FAOXC226)
   10 h2o + 10 CoA + 10 NAD+ + 4 FAD + cervonyl coenzyme a → 11 acetyl-coa + 10 H+ + 10 NADH + 4 FADH2  (mitochondrion)
   Genes: Acads or Acadm

557. Fatty Acid Beta Oxidation (C22:6->C22:7), Mitochondrial (FAOXC226C227m)
   FAD + cervonyl coenzyme a → FADH2 + 2,4,7,10,13,16,19-docosaheptenoyl coenzyme a  (mitochondrion)
   Genes: Acadvl

558. Fatty Acid Beta Oxidation (C22:7->C22:6), Mitochondrial (FAOXC227C226m)
   H+ + NADPH + 2,4,7,10,13,16,19-docosaheptenoyl coenzyme a → NADP+ + 3,7,10,13,16,19-docosahexenoyl coenzyme a  (mitochondrion)
   Genes: Decr1

559. Isomerization (C22:6), Mitochondrial (FAOXC226m)
   3,7,10,13,16,19-docosahexenoyl coenzyme a → (2E,7Z,10Z,13Z,16Z,19Z)-docosahexaenoyl-coenzyme A  (mitochondrion)
   Genes: Eci1

560. Fatty Acid Beta Oxidation (C22:6->C20:5), Mitochondrial (FAOXC226C205m)
   h2o + CoA + NAD+ + (2E,7Z,10Z,13Z,16Z,19Z)-docosahexaenoyl-coenzyme A → acetyl-coa + H+ + NADH + (5Z,8Z,11Z,14Z,17Z)-icosapentaenoyl-CoA(4-)  (mitochondrion)
   Genes: Acadvl and Hadha and Hadhb

561. Hydrolysis of 5, 8, 11, 14, 17-Eicosapentenoylcoa to 5, 8, 11, 14, 17-Eicosapentenoic Acid (5EIPENCm)
   h2o + (5Z,8Z,11Z,14Z,17Z)-icosapentaenoyl-CoA(4-) → CoA + H+ + 5,8,11,14,17-eicosapentenoic acid  (mitochondrion)
   Genes: LOC100753522 or Acot7 or LOC100761464 or Acot13

562. Fatty Acid Beta Oxidation (C20:5->C18:5), Mitochondrial (FAOXC205C185m)
   h2o + CoA + NAD+ + FAD + (5Z,8Z,11Z,14Z,17Z)-icosapentaenoyl-CoA(4-) → acetyl-coa + H+ + NADH + FADH2 + (3z,6z,9z,12z,15z)-octadecapentaenoyl-coa (c18:5 fatty acyl-coa, derived from c20:5)  (mitochondrion)
   Genes: Acadvl and Hadha and Hadhb

563. carnitine O-palmitoyltransferase (CLPNDCPT1)
   l-carnitine + clupanodonyl coa ⇌ CoA + clupanodonyl carnitine  (cytosol)
   Genes: Cpt1c or Cpt1b or Cpt1a

564. transport into the mitochondria (carnitine) (CLPNDCRNt)
   clupanodonyl carnitine [cytosol] → clupanodonyl carnitine [mitochondrion]
   Genes: Slc25a20

565. carnitine transferase (CLPNDCPT2)
   CoA + clupanodonyl carnitine → l-carnitine + clupanodonyl coa  (mitochondrion)
   Genes: Cpt2

566. acyl-CoA dehydrogenase (n-3,C22:5) (ACOAD2251n3m)
   FAD + clupanodonyl coa → FADH2 + 2-trans-7,10,13,16,19-all-cis-docosahexaenoyl-coa  (mitochondrion)
   Genes: Acadvl

567. 3-hydroxyacyl-CoA dehydratase (n-3,C22:5) (3HAD2251n3m)
   h2o + 2-trans-7,10,13,16,19-all-cis-docosahexaenoyl-coa ⇌ 3(s)-hydroxy-docosa-7,10,13,16,19-all-cis-pentaenoyl-coa  (mitochondrion)
   Genes: Hadha

568. 3-hydroxyacyl-CoA dehydrogenase (n-3,C22:5) (3HDH2251n3m)
   NAD+ + 3(s)-hydroxy-docosa-7,10,13,16,19-all-cis-pentaenoyl-coa → H+ + NADH + 3-oxo-docosa-7,10,13,16,19-all-cis-pentaenoyl-coa  (mitochondrion)
   Genes: Hadha

569. acetyl-CoA C-acyltransferase (n-3,C22:5) (ACACT2251n3m)
   CoA + 3-oxo-docosa-7,10,13,16,19-all-cis-pentaenoyl-coa → acetyl-coa + timnodonyl coenzyme a  (mitochondrion)
   Genes: Acaa2 or Hadhb

570. Enoyl Coenzyme A Hydratase (HMR_3429)
   10 h2o + 10 CoA + 10 NAD+ + 5 FAD + clupanodonyl coa → 11 acetyl-coa + 10 H+ + 10 NADH + 5 FADH2  (mitochondrion)
   Genes: Hsd17b10 or Acadvl or Acadl or Acadm or Echs1 or Hadhb or Acaa2 or Acad9

571. carnitine O-palmitoyltransferase (DLNLCGCPT1)
   l-carnitine + dihomo-gamma-linolenyl coenzyme a ⇌ CoA + O-dihomo-gamma-linolenyl-L-carnitine  (cytosol)
   Genes: Cpt1c or Cpt1b or Cpt1a